ecoli_k12_genome (kshitijtandon/fisabio-gapseq-workshop): glyoxylate assimilation
Organism: an organism or community that the file does not name
8 reactions and 12 genes.

reaction | equation | compartment | EC | gene rule | PMID
carbonate hydro-lyase (carbon-dioxide-forming) | H+ + H2CO3 ⇌ H2O + CO2 | cytosol | 4.2.1.1 | NP_416779.2 and NP_416780.1 and NP_416785.1 and NP_416789.2 | -
3-oxopropanoate:NADP+ oxidoreductase (CoA-malonylating) | NADP + CoA + 3-Oxopropanoate ⇌ H+ + NADPH + Malonyl-CoA | cytosol | 1.2.1.18 | NP_415903.4 | -
3-Hydroxypropionyl-CoA hydro-lyase | 3-Hydroxypropanoyl-CoA ⇌ H2O + Acrylyl-CoA | cytosol | 4.2.1.17 | NP_416843.1 or NP_418288.1 | -
propanoyl-CoA:NADP+ 2-oxidoreductase | NADPH + Acrylyl-CoA → NADP + Propionyl-CoA | cytosol | 1.3.1.84 | NP_417719.1 | -
Acetyl-CoA carbon-dioxide ligase | Acetyl-CoA + carboxybiotin → Malonyl-CoA + BIOT | cytosol | 2.1.3.15 | NP_414727.1 and NP_416819.1 | -
3-hydroxypropionate:NADP+ oxidoreductase | H+ + NADPH + 3-Oxopropanoate → NADP + Hydracrylic acid | cytosol | 1.1.1.298 | NP_415528.1 | -
biotin-carboxyl-carrier-protein:carbon-dioxide ligase (ADP-forming) | ATP + H2CO3 + Holo-[carboxylase] → Phosphate + H+ + ADP + Carboxybiotin-carboxyl-carrier protein | cytosol | 6.3.4.14 | NP_417722.1 | -
Acetyl-CoA:carbon-dioxide ligase (ADP-forming) | Acetyl-CoA + Carboxybiotin-carboxyl-carrier protein → Malonyl-CoA + Holo-[carboxylase] | cytosol | 2.1.3.15 | NP_414727.1 and NP_416819.1 | -